One subsystem of AGORA2 Enterococcus faecalis SF370, a genome-scale metabolic model of Enterococcus faecalis SF370, version 2.01: 3 reactions and 2 genes.

- (S)-2-Acetolactate + H+ -> (R)-Acetoin + CO2 in the cytosol. acetolactate decarboxylase (EC 4.1.1.5), encoded by UM3_RS10310.
- (R)-Acetoin + CoA + NAD+ <-> Acetaldehyde + Acetyl-CoA + H+ + NADH in the cytosol. acetoin dehydrogenase complex (EC 2.3.1.190), no gene assigned.
- ATP + Butyrate <-> ADP + Butanoyl phosphate in the cytosol. Butyrate kinase, reversible (EC 2.7.2.7), encoded by UM3_RS12485.

Subsystem: Butanoate metabolism